# Carotenoid biosynthesis - Mycobacterium tuberculosis variant bovis AF2122/97
KEGG pathway mbo00906
Organism: Mycobacterium tuberculosis variant bovis AF2122/97 (Prokaryotes > Bacteria > Actinomycetota > Mycobacterium)
Genes are placed on KEGG's reference pathway by orthology. The organism may not use every step.
Class: Metabolism > Metabolism of terpenoids and polyketides

Reactions
  Geranylgeranyl diphosphate => Prephytoene diphosphate. 2 Geranylgeranyl diphosphate <=> Diphosphate + Prephytoene diphosphate (R02065, EC 2.5.1.32). Catalysed by 15-cis-phytoene synthase: phyA (BQ2027_MB3430C).
  Prephytoene diphosphate => 15-cis-Phytoene. Prephytoene diphosphate <=> Diphosphate + 15-cis-Phytoene (R04218, EC 2.5.1.32). Catalysed by 15-cis-phytoene synthase: phyA.
  Prephytoene diphosphate => 15-cis-Phytoene. Prephytoene diphosphate <=> all-trans-Phytoene + Diphosphate (R07270, EC 2.5.1.32). Catalysed by 15-cis-phytoene synthase: phyA.
